# Novobiocin biosynthesis - Neisseria meningitidis 053442 (serogroup C)
KEGG pathway nmn00401
Organism: Neisseria meningitidis 053442 (serogroup C) (Prokaryotes > Bacteria > Betaproteobacteria > Neisseria)
Derived from the reference map by orthology, which does not show that the pathway is active here.
Class: Metabolism > Biosynthesis of other secondary metabolites

Reactions:
L-Tyrosine <=> 3-(4-Hydroxyphenyl)pyruvate. L-Tyrosine + 2-Oxoglutarate <=> 3-(4-Hydroxyphenyl)pyruvate + L-Glutamate (R00734, EC 2.6.1.1, 2.6.1.57, 2.6.1.9). Catalysed by aspartate aminotransferase: aspC (NMCC_0481); histidinol-phosphate aminotransferase: hisC (NMCC_1486); aromatic-amino-acid transaminase: tyrB (NMCC_1591).
Prephenate => 3-(4-Hydroxyphenyl)pyruvate. Prephenate + NAD+ <=> 3-(4-Hydroxyphenyl)pyruvate + CO2 + NADH + H+ (R01728, EC 1.3.1.12). Catalysed by prephenate dehydrogenase: NMCC_1706.
